# Acarbose and validamycin biosynthesis - Lactococcus lactis AI06
KEGG pathway llj00525
Organism: Lactococcus lactis AI06 (Prokaryotes > Bacteria > Bacilli > Lactococcus)
Genes are placed on KEGG's reference pathway by orthology. The organism may not use every step.
Class: Metabolism > Biosynthesis of other secondary metabolites

Reactions
- D-Glucose 1-phosphate => dTDP-glucose. dTTP + D-Glucose 1-phosphate <=> Diphosphate + dTDP-glucose (R02328, EC 2.7.7.24). Catalysed by glucose-1-phosphate thymidylyltransferase: rmlA (LG36_0171).
- dTDP-glucose => dTDP-4-oxo-6-deoxy-D-glucose. dTDP-glucose <=> dTDP-4-oxo-6-deoxy-D-glucose + H2O (R06513, EC 4.2.1.46). Catalysed by dTDP-glucose 4,6-dehydratase: rmlB (LG36_0176).
